One subsystem of AGORA2 Staphylococcus aureus M1229, a genome-scale metabolic model of Staphylococcus aureus M1229, version 2.01: 3 reactions and 8 genes.

- 2 proton + 2 superoxide -> Hydrogen peroxide + O2 in the cytosol. Superoxide Dismutase (EC 1.15.1.1), encoded by (U7A_RS13630 or U7A_RS07160) or (U7A_RS13630 or U7A_RS07160). KEGG R00275; MetaNetX MNXR104498.
- Hydrogen peroxide + Reduced thioredoxin -> 2 Water + Oxidized thioredoxin in the cytosol. hydrogen peroxide reductase (thioredoxin) (EC 1.11.1.7), encoded by U7A_RS16900 or U7A_RS12150 or U7A_RS05150 or U7A_RS09260 or U7A_RS16870. MetaNetX MNXR84323.
- 2 Hydrogen peroxide -> 2 Water + O2 in the cytosol. Hydrogen-Peroxide:Hydrogen-Peroxide Oxidoreductase Ec:1.11.1.6, encoded by U7A_RS06110. MetaNetX MNXR1045.

Genes: U7A_RS13630, U7A_RS07160, U7A_RS16900, U7A_RS12150, U7A_RS05150, U7A_RS09260, U7A_RS16870, U7A_RS06110

Subsystem: ROS detoxification